One subsystem of output (mishakula-group/BioEMMA_article), a genome-scale metabolic model of an organism or community that the file does not name: 17 reactions and 6 genes.

- H2O + NAD => 2 H+ + AMP + Nicotinamide ribonucleotide in the cytosol. NAD+ phosphohydrolase (EC 3.6.1.22), encoded by BJKHBEAE_00833 or BJKHBEAE_01055 or BJKHBEAE_02137 or BJKHBEAE_03453 or BJKHBEAE_04067.
- H2O + FAD => 2 H+ + AMP + FMN in the cytosol. FAD nucleotidohydrolase (EC 3.6.1.23, 3.6.1.9), encoded by BJKHBEAE_00833 or BJKHBEAE_01055 or BJKHBEAE_02137 or BJKHBEAE_03453.
- H2O + UDP-glucose => 2 H+ + UMP + Glucose-1-phosphate in the cytosol. UDP-glucose glucophosphohydrolase (EC 3.6.1.23, 3.6.1.9), encoded by BJKHBEAE_00833 or BJKHBEAE_01055 or BJKHBEAE_02137 or BJKHBEAE_03453.
- H2O + GTP => PPi + 2 H+ + GMP in the cytosol. GTP diphosphohydrolase (diphosphate-forming) (EC 3.6.1.23, 3.6.1.9), encoded by BJKHBEAE_00833 or BJKHBEAE_01055 or BJKHBEAE_02137 or BJKHBEAE_03453.
- H2O + 3-phosphoadenylylsulfate => 2 H+ + Adenosine 3-5-bisphosphate + Sulfate in the cytosol. 3'-phosphoadenylyl-sulfate sulfohydrolase (EC 3.6.1.23, 3.6.1.9), encoded by BJKHBEAE_00833 or BJKHBEAE_01055 or BJKHBEAE_02137 or BJKHBEAE_03453.
- H2O + UTP => PPi + 2 H+ + UMP in the cytosol. Uridine triphosphate pyrophosphohydrolase (EC 3.6.1.23, 3.6.1.9), encoded by BJKHBEAE_00833 or BJKHBEAE_01055 or BJKHBEAE_02137 or BJKHBEAE_03453.
- H2O + ITP => PPi + 2 H+ + IMP in the cytosol. Inosine 5'-triphosphate pyrophosphohydrolase (EC 3.6.1.23, 3.6.1.9), encoded by BJKHBEAE_00833 or BJKHBEAE_01055 or BJKHBEAE_02137 or BJKHBEAE_03453.
- H2O + dCDP => Phosphate + 2 H+ + dCMP in the cytosol. dCDP nucleotidohydrolase (EC 3.6.1.9, 3.6.1.12, 3.6.1.65), encoded by BJKHBEAE_00229 or BJKHBEAE_00833 or BJKHBEAE_01055 or BJKHBEAE_03453.
- H2O + dCTP => PPi + 2 H+ + dCMP in the cytosol. dCTP nucleotidohydrolase (EC 3.6.1.9, 3.6.1.12, 3.6.1.65), encoded by BJKHBEAE_00229 or BJKHBEAE_00833 or BJKHBEAE_01055 or BJKHBEAE_03453.
- H2O + dGTP => PPi + 2 H+ + dGMP in the cytosol. 2'-Deoxyguanosine 5'-triphosphate diphosphohydrolase (EC 3.6.1.23, 3.6.1.9), encoded by BJKHBEAE_00833 or BJKHBEAE_01055 or BJKHBEAE_02137 or BJKHBEAE_03453.
- H2O + dUTP => PPi + 2 H+ + dUMP in the cytosol. dUTP nucleotidohydrolase (EC 3.6.1.23, 3.6.1.9), encoded by BJKHBEAE_00833 or BJKHBEAE_01055 or BJKHBEAE_02137 or BJKHBEAE_03453.
- H2O + XTP => PPi + 2 H+ + XMP in the cytosol. XTP pyrophosphohydrolase (EC 3.6.1.23, 3.6.1.9), encoded by BJKHBEAE_00833 or BJKHBEAE_01055 or BJKHBEAE_02137 or BJKHBEAE_03453.
- H2O + Deamido-NAD => 2 H+ + AMP + Nicotinate ribonucleotide in the cytosol. Deamino-NAD+ nucleotidohydrolase (EC 3.6.1.22), encoded by BJKHBEAE_00833 or BJKHBEAE_01055 or BJKHBEAE_02137 or BJKHBEAE_03453 or BJKHBEAE_04067.
- H2O + Dephospho-CoA => 2 H+ + AMP + Phosphopantetheine in the cytosol. Dephospho-CoA nucleotidohydrolase (EC 3.6.1.23, 3.6.1.9), encoded by BJKHBEAE_00833 or BJKHBEAE_01055 or BJKHBEAE_02137 or BJKHBEAE_03453.
- H2O + dITP => PPi + 2 H+ + dIMP in the cytosol. 2'-Deoxyinosine-5'-triphosphate pyrophosphohydrolase (EC 3.6.1.23, 3.6.1.9), encoded by BJKHBEAE_00833 or BJKHBEAE_01055 or BJKHBEAE_02137 or BJKHBEAE_03453.
- H2O + Dinucleotide => 2 Mononucleotide in the cytosol. Dinucleotide nucleotidohydrolase (EC 3.6.1.23, 3.6.1.9), encoded by BJKHBEAE_00833 or BJKHBEAE_01055 or BJKHBEAE_02137 or BJKHBEAE_03453.
- H2O + 6-Thioinosine-5'-triphosphate => PPi + H+ + 6-Thioinosine 5'-monophosphate in the cytosol. inosine triphosphate pyrophosphatase (EC 3.6.1.23, 3.6.1.9), encoded by BJKHBEAE_00833 or BJKHBEAE_01055 or BJKHBEAE_02137 or BJKHBEAE_03453.

Subsystem: pyrimidine deoxyribonucleotides dephosphorylation